One subsystem of genome-scale metabolic model for Pseudomonas aeruginosa PAO1 (medeirosfilho1/Integration-paeruginosa), a genome-scale metabolic model of Pseudomonas aeruginosa PAO1: 4 reactions and 3 genes.

- ATP + GTP -> AMP + Guanosine 5'-triphosphate,3'-diphosphate in the cytosol. ATP:GTP 3'-pyrophosphotransferase (EC 2.7.6.5), encoded by relA. PROTEIN_ASSOCIATION: RelA
PROTEIN_CLASS: 2.7.6.5
SOURCE: iMO1056|Opt208964
DGR: -23.56
DGR_ERROR: 0.24
KEGG: R00429
METACYC: GTPPYPHOSKIN-RXN.c
BIGG: GTPDPK
IMO1056: GTPDPK
KEGG_PATHWAY: Purine metabolism
METACYC_PATHWAY: Biosynthesis|Metabolic-Regulators|PPGPPMET-PWY
MODELSEED_PATHWAY: Scenario:Stringent Response, (p)ppGpp metabolism/GDP to ppGpp;Scenario:Stringent Response, (p)ppGpp metabolism/GTP to ppGpp;Scenario:Stringent Response, (p)ppGpp metabolism/ppGpp to GDP
REFERENCES: null
- H2O + Guanosine 5'-triphosphate,3'-diphosphate -> Phosphate + H+ + Guanosine 3',5'-bis(diphosphate) in the cytosol. Guanosine 3'-diphosphate 5'-triphosphate 5'-phosphohydrolase (EC 3.6.1.11, 3.6.1.40), encoded by ppx. PROTEIN_ASSOCIATION: Ppx
PROTEIN_CLASS: 3.6.1.11
SOURCE: Curation
DGR: -6.82
DGR_ERROR: 0.72
KEGG: R03409
METACYC: PPPGPPHYDRO-RXN.c
BIGG: EPPP2|GDPT|GTPDPDP
IMO1056: null
KEGG_PATHWAY: Purine metabolism
METACYC_PATHWAY: Biosynthesis|Metabolic-Regulators|PPGPPMET-PWY
MODELSEED_PATHWAY: Scenario:Stringent Response, (p)ppGpp metabolism/GDP to ppGpp;Scenario:Phosphate metabolism/Pyrophosphate to Orthophosphate;Scenario:Stringent Response, (p)ppGpp metabolism/GTP to ppGpp;Scenario:Stringent Response, (p)ppGpp metabolism/ppGpp to GDP
REFERENCES: null
- H2O + Guanosine 3',5'-bis(diphosphate) -> PPi + GDP in the cytosol. Guanosine-3',5'-bis(diphosphate) 3'-pyrophosphohydrolase (EC 3.1.7.2), encoded by spoT. PROTEIN_ASSOCIATION: SpoT
PROTEIN_CLASS: 3.1.7.2
SOURCE: iMO1056|Opt208964
DGR: -3.74
DGR_ERROR: 0.75
KEGG: R00336
METACYC: PPGPPSYN-RXN.c
BIGG: G35DP|GDPDP3PH|PPGPP|PPGPPDP
IMO1056: GDPDP3PH
KEGG_PATHWAY: Purine metabolism
METACYC_PATHWAY: Biosynthesis|Metabolic-Regulators|PPGPPMET-PWY
MODELSEED_PATHWAY: Scenario:Stringent Response, (p)ppGpp metabolism/GDP to ppGpp;Scenario:Stringent Response, (p)ppGpp metabolism/GTP to ppGpp;Scenario:Stringent Response, (p)ppGpp metabolism/ppGpp to GDP
REFERENCES: null
- ATP + GDP -> AMP + Guanosine 3',5'-bis(diphosphate) in the cytosol. GDP diphosphokinase (EC 2.7.6.5), encoded by relA. PROTEIN_ASSOCIATION: RelA
PROTEIN_CLASS: 2.7.6.5
SOURCE: Curation
DGR: -23.56
DGR_ERROR: 0.24
KEGG: null
METACYC: GDPPYPHOSKIN-RXN.c
BIGG: GDPDPK
IMO1056: null
KEGG_PATHWAY: null
METACYC_PATHWAY: Biosynthesis|Metabolic-Regulators|PPGPPMET-PWY
MODELSEED_PATHWAY: null
REFERENCES: null

Genes: spoT, relA, ppx

Subsystem: ppGpp biosynthesis